One subsystem of KBase model GCF_000284155.1, a genome-scale metabolic model of Rickettsia australis str. Cutlack: 4 reactions and 2 genes.
The model file names no subsystems; reactions are grouped by the subsystem or pathway that their identifiers have in BiGG, VMH, KEGG or MetaCyc, so a group may be only a fragment of its pathway.

- NAD + (S)-3-Hydroxybutyryl-CoA ⇌ NADH + H+ + Acetoacetyl-CoA in the cytosol. (S)-3-Hydroxybutanoyl-CoA:NAD+ oxidoreductase (EC 1.1.1.211, 1.1.1.35), encoded by MC5_RS03440. KEGG R01975.
- 2 Acetyl-CoA ⇌ CoA + Acetoacetyl-CoA in the cytosol. Acetyl-CoA:acetyl-CoA C-acetyltransferase (EC 2.3.1.9), encoded by MC5_RS01905 or MC5_RS01905. KEGG R00238.
- (S)-3-Hydroxybutyryl-CoA ⇌ H2O + Crotonyl-CoA in the cytosol. (S)-3-Hydroxybutanoyl-CoA hydro-lyase (EC 4.2.1.-, 4.2.1.17, 4.2.1.55), encoded by MC5_RS03440. KEGG R03026.
- 6 NADH + 7 Acetyl-CoA + 5 H2O2 + 7 H+ → 6 H2O + 6 NAD + 5 O2 + 6 CoA + Tetradecenoyl-CoA in the cytosol. Fatty acid oxidation (double bond on odd num. carbon), peroxisomal, no gene assigned.

Genes: MC5_RS03440, MC5_RS01905

Subsystem: Fatty Acid Degradation